Path2Models BMID000000141722: D-Glutamine and D-glutamate metabolism
Organism: Anaerococcus prevotii (strain ATCC 9321 / DSM 20548 / JCM 6508 / PC1)
7 reactions and 13 genes.
The model assigns no subsystems; reactions are grouped by the KEGG pathway of their KEGG reaction, so a group may be only a fragment of its pathway. Arrows are two-way because the pipeline did not curate directions.

reaction | equation | compartment | EC | gene rule | PMID
MNXR32746_i: L-Glutamine amidohydrolase | H2O + L-glutamine zwitterion <-> NH4(+) + L-glutamate | intracellular | 1.4.1.13, 1.4.7.1, 3.5.1.2, 3.5.1.38, 4.3.3.6, 6.3.5.4, 6.3.5.5 | Apre_0305 or Apre_0442 or MetaCyc_GI6D_49_MONOMER or MetaCyc_GI6D_580_MONOMER or MetaCyc_GI6D_332_MONOMER | -
MNXR32818_i: L-glutamate:NAD+ oxidoreductase (deaminating) | H2O + NAD(+) + L-glutamate <-> H(+) + NADH(2-) + NH4(+) + 2-oxoglutarate | intracellular | 1.4.1.2, 1.4.1.3, 1.4.1.4 | Apre_0188 or Apre_0550 | -
MNXR33333_i: L-Glutamate:NADP+ oxidoreductase (deaminating) | H2O + NADP(+) + L-glutamate <-> H(+) + NH4(+) + 2-oxoglutarate + NADPH | intracellular | 1.4.1.13, 1.4.1.2, 1.4.1.3, 1.4.1.4 | Apre_0188 or Apre_0550 or MetaCyc_GI6D_580_MONOMER | -
MNXR6613_i: D-Glutamine amidohydrolase | NH4(+) + D-glutamate <-> D-glutamine + H2O | intracellular | 3.5.1.2, 3.5.1.35, 3.5.1.38 | Apre_0305 | -
MNXR31606_i: glutamate racemase | L-glutamate <-> D-glutamate | intracellular | 5.1.1.3 | Apre_0492 or MetaCyc_GI6D_521_MONOMER | -
MNXR5205_i: UDP-N-acetylmuramoyl-L-alanine:D-glutamate ligase(ADP-forming) | H(+) + ADP + phosphate + UDP-N-acetylmuramoyl-L-alanyl-D-glutamate(4-) <-> UDP-N-acetylmuramoyl-L-alaninate(3-) + ATP + D-glutamate | intracellular | 6.3.2.9 | Apre_1204 or MetaCyc_GI6D_1246_MONOMER | -
MNXR55986_i: UDP-N-acetylmuramate:L-alanine ligase (ADP-forming) | H(+) + UDP-N-acetylmuramoyl-L-alaninate(3-) + ADP + phosphate <-> ATP + L-alanine zwitterion + UDP-N-acetyl-alpha-D-muramate | intracellular | 6.3.2.8 | Apre_0973 or MetaCyc_GI6D_1012_MONOMER | -